Citric Acid Cycle in Basilea psittacipulmonis DSM 24701
Subsystem of KBase model GCF_000743945.1, a genome-scale metabolic model of Basilea psittacipulmonis DSM 24701. It holds 3 reactions and 5 genes.
The model file names no subsystems; reactions are grouped by the subsystem or pathway that their identifiers have in BiGG, VMH, KEGG or MetaCyc, so a group may be only a fragment of its pathway.

1. fumarate reductase, EC 1.3.99.1
   Fumarate + 2-Demethylmenaquinol 8 <-> Succinate + 2-Demethylmenaquinone 8  (cytosol)
   Genes: IX83_RS01685 or (IX83_RS01680 and IX83_RS01675) or (IX83_RS01685 and IX83_RS01690)

2. fumarate reductase, EC 1.3.99.1
   Fumarate + Menaquinol 8 <-> Succinate + Menaquinone 8  (cytosol)
   Genes: IX83_RS01685 or (IX83_RS01680 and IX83_RS01675) or (IX83_RS01685 and IX83_RS01690)

3. Malate dehydrogenase (menaquinone 8 as acceptor), EC 1.1.99.16
   L-Malate + Menaquinone 8 -> Oxaloacetate + Menaquinol 8  (cytosol)
   Genes: IX83_RS00830

Genes: IX83_RS01685, IX83_RS01680, IX83_RS01675, IX83_RS01690, IX83_RS00830